Folate biosynthesis in Lactiplantibacillus fabifermentans DSM 21115
Subsystem of Lactobacillus fabifermentans DSM 21115 (Tjmoutinho/Lactobacillus), a genome-scale metabolic model of Lactiplantibacillus fabifermentans DSM 21115. It holds 10 reactions and 8 genes.
The model file names no subsystems; reactions are grouped by the subsystem or pathway that their identifiers have in BiGG, VMH, KEGG or MetaCyc, so a group may be only a fragment of its pathway.

- Dihydroneopterin ⇌ Glycolaldehyde + 6-hydroxymethyl dihydropterin in the cytosol. 2-amino-4-hydroxy-6-(D-erythro-1,2,3-trihydroxypropyl)-7,8-dihydropteridine glycolaldehyde-lyase (EC 4.1.2.25), encoded by 1578_._21_._peg_._298.
- ATP + 6-hydroxymethyl dihydropterin ⇌ AMP + H+ + 2-Amino-4-hydroxy-6-hydroxymethyl-7-8-dihydropteridinediphosphate in the cytosol. ATP:2-amino-4-hydroxy-6-hydroxymethyl-7,8-dihydropteridine 6'-pyrophosphotransferase (EC 2.7.6.3), encoded by 1578_._21_._peg_._297.
- ABEE + 2-Amino-4-hydroxy-6-hydroxymethyl-7-8-dihydropteridinediphosphate → PPi + H+ + Dihydropteroate in the cytosol. 2-amino-4-hydroxy-6-hydroxymethyl-7,8-dihydropteridine-diphosphate:4-aminobenzoate 2-amino-4-hydroxydihydropteridine-6-methenyltransferase (EC 2.5.1.15), encoded by 1578_._21_._peg_._293 or 1578_._21_._peg_._333.
- ABEE + 6-hydroxymethyl dihydropterin ⇌ H2O + Dihydropteroate in the cytosol. 2-amino-4-hydroxy-6-hydroxymethyl-7,8-dihydropteridine:4-aminobenzoate 2-amino-4-hydroxydihydropteridine-6-methenyltransferase (EC 2.5.1.15), encoded by 1578_._21_._peg_._293 or 1578_._21_._peg_._333.
- ATP + L-Glutamate + Dihydropteroate → ADP + Phosphate + H+ + Dihydrofolate in the cytosol. 7,8-dihydropteroate:L-glutamate ligase (ADP-forming) (EC 6.3.2.12, 6.3.2.17), encoded by (1578_._21_._peg_._1749 or 1578_._21_._peg_._295) and (1578_._21_._peg_._1749 or 1578_._21_._peg_._295).
- H2O + GTP → Formamidopyrimidine nucleoside triphosphate in the cytosol. GTP 8,9-hydrolase (EC 3.5.4.16), encoded by 1578_._21_._peg_._296 or 1578_._21_._peg_._2466.
- H2O + Formamidopyrimidine nucleoside triphosphate ⇌ Formate + H+ + 2,5-Diaminopyrimidine nucleoside triphosphate in the cytosol. formamidopyrimidine nucleoside triphosphate amidohydrolase (EC 3.5.4.16), encoded by 1578_._21_._peg_._296 or 1578_._21_._peg_._2466.
- 2,5-Diaminopyrimidine nucleoside triphosphate ⇌ 2,5-Diamino-6-(5'-triphosphoryl-3',4'-trihydroxy-2'-oxopentyl)- amino-4-oxopyrimidine in the cytosol. 2,5-Diaminopyrimidine nucleoside triphosphate mutase (EC 3.5.4.16), encoded by 1578_._21_._peg_._296 or 1578_._21_._peg_._2466.
- 2,5-Diamino-6-(5'-triphosphoryl-3',4'-trihydroxy-2'-oxopentyl)- amino-4-oxopyrimidine → H2O + 7,8-Dihydroneopterin 3'-triphosphate in the cytosol. 2-Amino-4-hydroxy-6-(erythro-1,2,3-trihydroxypropyl) dihydropteridine triphosphate hydrolase (EC 3.5.4.16), encoded by 1578_._21_._peg_._296 or 1578_._21_._peg_._2466.
- ATP + L-Glutamate + Tetrahydrofolate → ADP + Phosphate + H+ + THF-L-glutamate in the cytosol. Tetrahydrofolate:L-glutamate gamma-ligase (ADP-forming) (EC 6.3.2.17), encoded by (1578_._21_._peg_._1749 or 1578_._21_._peg_._295) and (1578_._21_._peg_._1749 or 1578_._21_._peg_._295).